GCA_013009555.1 (dienerlab/2026_strain_course): (R)-cysteate degradation
Organism: an organism or community that the file does not name
7 reactions and 2 genes.

1. L-Aspartate:2-oxoglutarate aminotransferase (rxn00260_c0), EC 2.6.1.1, 2.6.1.57, 2.6.1.27
   2-Oxoglutarate + L-Aspartate <-> L-Glutamate + Oxaloacetate  (cytosol)
   Genes: CP046176_1_3382 or CP046176_1_921

2. L-Phenylalanine:2-oxoglutarate aminotransferase (rxn00493_c0), EC 2.6.1.1, 2.6.1.57, 2.6.1.27
   2-Oxoglutarate + L-Phenylalanine <-> L-Glutamate + Phenylpyruvate  (cytosol)
   Genes: CP046176_1_3382 or CP046176_1_921

3. L-Tyrosine:2-oxoglutarate aminotransferase (rxn00527_c0), EC 2.6.1.1, 2.6.1.57, 2.6.1.27
   2-Oxoglutarate + L-Tyrosine <-> L-Glutamate + p-hydroxyphenylpyruvate  (cytosol)
   Genes: CP046176_1_3382 or CP046176_1_921

4. L-Cysteine:2-oxoglutarate aminotransferase (rxn00647_c0), EC 2.6.1.1, 2.6.1.57, 2.6.1.27
   2-Oxoglutarate + L-Cysteine <-> L-Glutamate + Mercaptopyruvate  (cytosol)
   Genes: CP046176_1_3382 or CP046176_1_921

5. L-Cysteate:2-oxoglutarate aminotransferase (rxn01757_c0), EC 2.6.1.1, 2.6.1.57, 2.6.1.27
   2-Oxoglutarate + L-Cysteate <-> L-Glutamate + 3-Sulfopyruvate  (cytosol)
   Genes: CP046176_1_3382 or CP046176_1_921

6. 3-Sulfino-L-alanine:2-oxoglutarate aminotransferase (rxn01906_c0), EC 2.6.1.1, 2.6.1.57, 2.6.1.27
   2-Oxoglutarate + 3-Sulfinoalanine <-> L-Glutamate + 3-Sulfinopyruvate  (cytosol)
   Genes: CP046176_1_3382 or CP046176_1_921

7. L-erythro-4-Hydroxyglutamate:2-oxoglutarate aminotransferase (rxn15507_c0), EC 2.6.1.1, 2.6.1.57, 2.6.1.27
   2-Oxoglutarate + (2S,4R)-2-amino-4-hydroxypentanedioate <-> L-Glutamate + (2R)-2-hydroxy-4-oxopentanedioate  (cytosol)
   Genes: CP046176_1_3382 or CP046176_1_921